pair8_60-340REF (csiro/PLUM): Cofactor and Prosthetic Group Metabolism
Organism: Pseudomonas aeruginosa PAO1
3 reactions.
The model file names no subsystems; reactions are grouped by the subsystem or pathway that their identifiers have in BiGG, VMH, KEGG or MetaCyc, so a group may be only a fragment of its pathway.

- Aminomethylpyrimidine + H2O => 4-Amino-5-hydroxymethyl-2-methylpyrimidine + Ammonium in the cytosol. Aminopyrimidine deaminase, no gene assigned.
- Coproporphyrin III + Fe2+ => Fe-Coproporphyrin III + 2 H+ in the cytosol. Coproporphyrin III ferrochelatas, no gene assigned.
- Thiamine diphosphate + H2O => Thiamin monophosphate + Diphosphate in the cytosol. Thiamine Pyrophosphate Phosphatase, no gene assigned.